EMBL GEMs Enterococcus phoeniculicola ATCC BAA 412: Tyrosine, Tryptophan, and Phenylalanine Metabolism
Organism: Enterococcus phoeniculicola ATCC BAA 412
13 reactions and 9 genes.
The model file names no subsystems; reactions are grouped by the subsystem or pathway that their identifiers have in BiGG, VMH, KEGG or MetaCyc, so a group may be only a fragment of its pathway.

- D-Erythrose 4-phosphate + H2O + Phosphoenolpyruvate -> 2-Dehydro-3-deoxy-D-arabino-heptonate 7-phosphate + Phosphate in the cytosol. 3-deoxy-D-arabino-heptulosonate 7-phosphate synthetase (EC 2.5.1.54), encoded by WP_010767692.1.
- 2-Dehydro-3-deoxy-D-arabino-heptonate 7-phosphate -> 3-Dehydroquinate + Phosphate in the cytosol. 3-dehydroquinate synthase (EC 4.2.3.4), encoded by WP_010767693.1 or WP_010767697.1.
- 3-Dehydroquinate -> 3-Dehydroshikimate + H2O in the cytosol. 3-dehydroquinate dehydratase, irreversible (EC 4.2.1.10), encoded by WP_010768879.1.
- 3-Dehydroshikimate + H+ + Nicotinamide adenine dinucleotide phosphate - reduced <-> Nicotinamide adenine dinucleotide phosphate + Shikimate in the cytosol. Shikimate dehydrogenase (EC 1.1.1.282), encoded by WP_010768880.1.
- ATP + Shikimate -> ADP + H+ + Shikimate 5-phosphate in the cytosol. Shikimate kinase (EC 2.7.1.71), encoded by WP_010767697.1.
- Phosphoenolpyruvate + Shikimate 5-phosphate <-> 5-O-(1-Carboxyvinyl)-3-phosphoshikimate + Phosphate in the cytosol. 3-phosphoshikimate 1-carboxyvinyltransferase (EC 2.5.1.19), encoded by WP_010767696.1.
- 5-O-(1-Carboxyvinyl)-3-phosphoshikimate -> Chorismate + Phosphate in the cytosol. Chorismate synthase (EC 4.2.3.5), encoded by WP_010767694.1.
- Chorismate -> Prephenate in the cytosol. Chorismate mutase (EC 5.4.99.5), encoded by WP_010767692.1.
- Nicotinamide adenine dinucleotide + Prephenate -> 3-(4-Hydroxyphenyl)pyruvate + CO2 + Nicotinamide adenine dinucleotide - reduced in the cytosol. Prephenate dehydrogenase (EC 1.3.1.12), encoded by WP_010767695.1.
- 2-Oxoglutarate + L-Tyrosine <-> 3-(4-Hydroxyphenyl)pyruvate + L-Glutamate in the cytosol. Tyrosine transaminase (EC 2.6.1.1, 2.6.1.5, 2.6.1.57), no gene assigned.
- 2-Oxoglutarate + L-Phenylalanine <-> L-Glutamate + Phenylpyruvate in the cytosol. Phenylalanine transaminase (EC 2.6.1.9), no gene assigned.
- Coenzyme A + Phenylpyruvate + Ferredoxin (oxidized form 4:2) <-> CO2 + H+ + Phenylacetyl-CoA + Ferredoxin (reduced form 4:2) in the cytosol. Indolepyruvate ferredoxin oxidoreductase (phenylpyvurate), no gene assigned.
- H+ + Prephenate -> CO2 + H2O + Phenylpyruvate in the cytosol. Prephenate dehydratase (EC 4.2.1.91), encoded by WP_010767698.1.